Glycine, serine and threonine metabolism in an organism or community that the file does not name
Subsystem of Vibrionaceae_NWS_MAG_00017_testmultiplegenomes (TheMEMOLab/SalmonMicrobialGenomeAtlas_SMGA), a genome-scale metabolic model of an organism or community that the file does not name. It holds 19 reactions and 33 genes.
The model file names no subsystems; reactions are grouped by the subsystem or pathway that their identifiers have in BiGG, VMH, KEGG or MetaCyc, so a group may be only a fragment of its pathway.

- ATP + L-Aspartate <-> ADP + 4-Phospho-L-aspartate in the cytosol. ATP L aspartate 4 phosphotransferase (EC 2.7.2.4), encoded by Vibrionaceae_NWS_MAG_00017__testmultiplegenomes.RAST.CDS.993 or (Vibrionaceae_NWS_MAG_00017__testmultiplegenomes.RAST.CDS.394 or Vibrionaceae_NWS_MAG_00017__testmultiplegenomes.RAST.CDS.1841 or Vibrionaceae_NWS_MAG_00017__testmultiplegenomes.RAST.CDS.1126 or Vibrionaceae_NWS_MAG_00017__testmultiplegenomes.RAST.CDS.1840).
- H+ + NADPH + 4-Phospho-L-aspartate -> Phosphate + NADP+ + L-Aspartate 4-semialdehyde in the cytosol. L Aspartate 4 semialdehyde NADP plus oxidoreductase phosphorylating (EC 1.2.1.11), encoded by Vibrionaceae_NWS_MAG_00017__testmultiplegenomes.RAST.CDS.495 or Vibrionaceae_NWS_MAG_00017__testmultiplegenomes.RAST.CDS.2490 or Vibrionaceae_NWS_MAG_00017__testmultiplegenomes.RAST.CDS.2374.
- NAD+ + L-Homoserine <-> H+ + NADH + L-Aspartate 4-semialdehyde in the cytosol. L Homoserine NAD plus oxidoreductase (EC 1.1.1.3), encoded by Vibrionaceae_NWS_MAG_00017__testmultiplegenomes.RAST.CDS.1841 or Vibrionaceae_NWS_MAG_00017__testmultiplegenomes.RAST.CDS.1840 or Vibrionaceae_NWS_MAG_00017__testmultiplegenomes.RAST.CDS.394.
- NADP+ + L-Homoserine <-> H+ + NADPH + L-Aspartate 4-semialdehyde in the cytosol. L homoserine NADP plus oxidoreductase (EC 1.1.1.3), encoded by Vibrionaceae_NWS_MAG_00017__testmultiplegenomes.RAST.CDS.1840 or Vibrionaceae_NWS_MAG_00017__testmultiplegenomes.RAST.CDS.1841 or Vibrionaceae_NWS_MAG_00017__testmultiplegenomes.RAST.CDS.394.
- H2O + O-Phospho-L-serine -> Phosphate + L-Serine in the cytosol. O phospho L serine phosphohydrolase (EC 3.1.3.3), encoded by Vibrionaceae_NWS_MAG_00017__testmultiplegenomes.RAST.CDS.2476.
- L-Serine -> Pyruvate + Ammonium in the cytosol. L serine ammonia lyase (EC 4.2.1.13, 4.3.1.17, 4.3.1.19), encoded by (Vibrionaceae_NWS_MAG_00017__testmultiplegenomes.RAST.CDS.1467 and Vibrionaceae_NWS_MAG_00017__testmultiplegenomes.RAST.CDS.1467) or Vibrionaceae_NWS_MAG_00017__testmultiplegenomes.RAST.CDS.1111.
- Pyruvate + L-Serine <-> L-Alanine + Hydroxypyruvate in the cytosol. L Serine pyruvate aminotransferase (EC 2.6.1.51), encoded by Vibrionaceae_NWS_MAG_00017__testmultiplegenomes.RAST.CDS.1797.
- H2O + Glycine + 5,10-Methylenetetrahydrofolate <-> L-Serine + 5,6,7,8-Tetrahydrofolate in the cytosol. 5 10 Methylenetetrahydrofolate glycine hydroxymethyltransferase (EC 2.1.2.1), encoded by Vibrionaceae_NWS_MAG_00017__testmultiplegenomes.RAST.CDS.2412 or Vibrionaceae_NWS_MAG_00017__testmultiplegenomes.RAST.CDS.1677.
- L-Serine + C'-(3-Indolyl)-glycerol 3-phosphate -> H2O + L-Tryptophan + Glyceraldehyde 3-phosphate in the cytosol. L serine hydro lyase adding 1 C indol 3 ylglycerol 3 phosphate L tryptophan and glyceraldehyde 3 phosphate forming (EC 4.2.1.20), encoded by (Vibrionaceae_NWS_MAG_00017__testmultiplegenomes.RAST.CDS.205 or Vibrionaceae_NWS_MAG_00017__testmultiplegenomes.RAST.CDS.1972) and Vibrionaceae_NWS_MAG_00017__testmultiplegenomes.RAST.CDS.204.
- 5,6,7,8-Tetrahydrofolate + S Aminomethyldihydrolipoylprotein -> Ammonium + 5,10-Methylenetetrahydrofolate + Dihydrolipolprotein in the cytosol. S aminomethyldihydrolipoylprotein 6S tetrahydrofolate aminomethyltransferase ammonia forming (EC 2.1.2.10), encoded by Vibrionaceae_NWS_MAG_00017__testmultiplegenomes.RAST.CDS.2948 and Vibrionaceae_NWS_MAG_00017__testmultiplegenomes.RAST.CDS.1894.
- H+ + Glycine + Succinyl-CoA -> CO2 + 5-Amino-4-oxopentanoate + CoA in the cytosol. succinyl CoA glycine C succinyltransferase decarboxylating (EC 2.3.1.37), encoded by unknown gene.
- NAD+ + 3-Phospho-D-glycerate <-> H+ + NADH + 3-Phosphohydroxypyruvate in the cytosol. 3 Phospho D glycerate NAD plus 2 oxidoreductase (EC 1.1.1.95), encoded by Vibrionaceae_NWS_MAG_00017__testmultiplegenomes.RAST.CDS.2607 or Vibrionaceae_NWS_MAG_00017__testmultiplegenomes.RAST.CDS.1296 or Vibrionaceae_NWS_MAG_00017__testmultiplegenomes.RAST.CDS.1902.
- 2-Oxoglutarate + O-Phospho-L-serine <-> L-Glutamate + 3-Phosphohydroxypyruvate in the cytosol. 3 Phosphoserine 2 oxoglutarate aminotransferase (EC 2.6.1.52), encoded by Vibrionaceae_NWS_MAG_00017__testmultiplegenomes.RAST.CDS.936.
- ATP + L-Homoserine -> H+ + ADP + O-Phospho-L-homoserine in the cytosol. ATP L homoserine O phosphotransferase (EC 2.7.1.39), encoded by Vibrionaceae_NWS_MAG_00017__testmultiplegenomes.RAST.CDS.1839.
- H2O + O-Phospho-L-homoserine -> Phosphate + L-Threonine in the cytosol. O phospho L homoserine phosphate lyase adding waterL threonine forming (EC 4.2.3.1, 4.2.99.2), encoded by Vibrionaceae_NWS_MAG_00017__testmultiplegenomes.RAST.CDS.1838.
- L-Threonine -> Ammonium + 2-Oxobutanoate in the cytosol. L threonine ammonia lyase 2 oxobutanoate forming (EC 4.3.1.19), encoded by Vibrionaceae_NWS_MAG_00017__testmultiplegenomes.RAST.CDS.1111.
- H2O + O2 + Aminoacetone -> Hydrogen peroxide + Ammonium + Methylglyoxal in the cytosol. aminoacetone oxygen oxidoreductasedeaminating (EC 1.4.3.21, 1.4.3.4), encoded by Vibrionaceae_NWS_MAG_00017__testmultiplegenomes.RAST.CDS.803 or Vibrionaceae_NWS_MAG_00017__testmultiplegenomes.RAST.CDS.3243.
- H+ + Glycine + Lipoylprotein -> CO2 + S Aminomethyldihydrolipoylprotein in the cytosol. glycine lipoylprotein oxidoreductase decarboxylating and acceptor aminomethylating (EC 1.4.4.2), encoded by Vibrionaceae_NWS_MAG_00017__testmultiplegenomes.RAST.CDS.2949.
- NAD+ + Choline <-> H+ + NADH + Betaine aldehyde in the cytosol. R08557 (EC 1.1.1.1), encoded by Vibrionaceae_NWS_MAG_00017__testmultiplegenomes.RAST.CDS.2425 or Vibrionaceae_NWS_MAG_00017__testmultiplegenomes.RAST.CDS.2833 or Vibrionaceae_NWS_MAG_00017__testmultiplegenomes.RAST.CDS.1199 or Vibrionaceae_NWS_MAG_00017__testmultiplegenomes.RAST.CDS.2823 or Vibrionaceae_NWS_MAG_00017__testmultiplegenomes.RAST.CDS.2457.